One subsystem of Path2Models BMID000000141576, a genome-scale metabolic model of Listeria monocytogenes serovar 1/2a (strain ATCC BAA-679 / EGD-e): 7 reactions and 7 genes.
The model assigns no subsystems; reactions are grouped by the KEGG pathway of their KEGG reaction, so a group may be only a fragment of its pathway. Arrows are two-way because the pipeline did not curate directions.

reaction | equation | compartment | EC | gene rule | PMID
(R)-Pantoate:beta-alanine ligase (AMP-forming) | H(+) + diphosphate(3-) + AMP + (R)-pantothenate ⇌ beta-alanine zwitterion + ATP + (R)-pantoate | intracellular | 6.3.2.1 | panC | -
L-aspartate 1-carboxy-lyase (beta-alanine-forming) | H(+) + L-aspartate(1-) ⇌ CO(2) + beta-alanine zwitterion | intracellular | 4.1.1.11, 4.1.1.15 | lmo0447 or lmo2363 or lmo2434 or panD | -
N-Carbamoyl-beta-alanine amidohydrolase | 2 H(+) + H2O + N-carbamoyl-beta-alaninate ⇌ CO(2) + beta-alanine zwitterion + NH4(+) | intracellular | 3.5.1.6 | - | -
3-Oxopropanoate:NAD+ oxidoreductase (decarboxylating, CoA-acetylating) | CoA + 3-oxopropanoate + NAD(+) ⇌ NADH(2-) + CO(2) + acetyl-CoA(4-) | intracellular | 1.2.1.-, 1.2.1.18, 1.2.1.27 | lmo0383 | -
3-Oxopropanoate:NADP+ oxidoreductase (decarboxylating, CoA-acetylating) | CO(2) + acetyl-CoA(4-) + NADPH ⇌ CoA + 3-oxopropanoate + NADP(+) | intracellular | 1.2.1.-, 1.2.1.18 | lmo0383 | -
5,6-Dihydrouracil:NADP+ oxidoreductase | H(+) + uracil + NADPH ⇌ NADP(+) + 5,6-dihydrouracil | intracellular | 1.3.1.1, 1.3.1.2 | - | -
5,6-Dihydrouracil amidohydrolase | H2O + 5,6-dihydrouracil ⇌ H(+) + N-carbamoyl-beta-alaninate | intracellular | 3.5.2.2 | MetaCyc_LMO0458_MONOMER | -

Subsystem: beta-Alanine metabolism